Path2Models BMID000000140414: Pyruvate metabolism
Organism: Clostridium cellulolyticum (strain ATCC 35319 / DSM 5812 / JCM 6584 / H10)
36 reactions and 48 genes.
The model assigns no subsystems; reactions are grouped by the KEGG pathway of their KEGG reaction, so a group may be only a fragment of its pathway. Arrows are two-way because the pipeline did not curate directions.

reaction | equation | compartment | EC | gene rule | PMID
MNXR2338_i: (S)-malate hydro-lyase (fumarate-forming) | H2O + fumarate(2-) <=> (S)-malate | intracellular | 4.2.1.2 | Ccel_2421 or Ccel_2422 or MetaCyc_GJET_2479_MONOMER | -
MNXR3470_i: (S)-malate:NAD+ oxidoreductase (decarboxylating) | NAD(+) + (S)-malate <=> NADH(2-) + CO(2) + pyruvate | intracellular | 1.1.1.38, 1.1.1.39, 1.1.1.40, 4.1.1.3 | Ccel_0138 or MetaCyc_GJET_141_MONOMER | -
MNXR59103_i: pyruvate:thiamin diphosphate acetaldehydetransferase (decarboxylating) | H(+) + H(+) + pyruvate + Thiamine diphosphate <=> CO(2) + 2-Hydroxyethyl-ThPP | intracellular | 1.2.4.1, 2.2.1.6, 4.1.1.1 | Ccel_3449 or Ccel_3450 or Ccel_0303 or Ccel_3436 or Ccel_3437 | -
MNXR59470_i: R03270 | H(+) + [Dihydrolipoyllysine-residue acetyltransferase] S-acetyldihydrolipoyllysine + Thiamine diphosphate <=> 2-Hydroxyethyl-ThPP + Enzyme N6-(lipoyl)lysine | intracellular | 1.2.4.1 | Ccel_3449 or Ccel_3450 | -
MNXR60456_i: enzyme N6-(dihydrolipoyl)lysine:NAD+ oxidoreductase | H(+) + NADH(2-) + Enzyme N6-(lipoyl)lysine <=> dihydrolipoylprotein + NAD(+) | intracellular | 1.8.1.4 | Ccel_0553 or Ccel_0554 or Ccel_0555 or Ccel_0556 or Ccel_3449 or Ccel_3450 | -
MNXR15075_i: acetyl-CoA:enzyme N6-(dihydrolipoyl)lysine S-acetyltransferase | dihydrolipoylprotein + acetyl-CoA(4-) <=> CoA + [Dihydrolipoyllysine-residue acetyltransferase] S-acetyldihydrolipoyllysine | intracellular | 2.3.1.12 | Ccel_3449 or Ccel_3450 | -
MNXR3215_i: (S)-Lactate:NAD+ oxidoreductase | H(+) + NADH(2-) + pyruvate <=> (S)-lactate + NAD(+) | intracellular | 1.1.1.27 | Ccel_2485 or MetaCyc_GJET_140_MONOMER or MetaCyc_GJET_2541_MONOMER | -
MNXR3190_i: (S)-Lactate:ferricytochrome-c 2-oxidoreductase | 2 H(+) + pyruvate + 2 ferrocytochrome c <=> (S)-lactate + 2 ferricytochrome c | intracellular | 1.1.2.3 | Ccel_2485 | -
MNXR6946_i: (S)-Lactate:oxaloacetate oxidoreductase | pyruvate + (S)-malate <=> (S)-lactate + oxaloacetate | intracellular | 1.1.99.7 | Ccel_2485 | -
MNXR3204_i: (S)-lactaldehyde:NAD+ oxidoreductase | H2O + (S)-lactaldehyde + NAD(+) <=> 2 H(+) + NADH(2-) + (S)-lactate | intracellular | 1.2.1.-, 1.2.1.21, 1.2.1.22 | - | -
MNXR353_i: acetaldehyde:NAD+ oxidoreductase (CoA-acetylating) | H(+) + NADH(2-) + acetyl-CoA(4-) <=> CoA + acetaldehyde + NAD(+) | intracellular | 1.2.1.10 | Ccel_3198 or MetaCyc_GJET_3264_MONOMER | -
MNXR3212_i: (R)-Lactate:NAD+ oxidoreductase | H(+) + NADH(2-) + pyruvate <=> (R)-lactate + NAD(+) | intracellular | 1.1.1.28 | MetaCyc_GJET_3500_MONOMER | -
MNXR2772_i: (R)-S-Lactoylglutathione hydrolase | H(+) + (R)-lactate + glutathione <=> (R)-S-lactoylglutathionate(1-) + H2O | intracellular | 3.1.2.6 | Ccel_0851 | -
MNXR3231_i: (R)-S-Lactoylglutathione methylglyoxal-lyase (isomerizing) | methylglyoxal + glutathione <=> (R)-S-lactoylglutathionate(1-) | intracellular | 4.4.1.5 | Ccel_1035 | -
MNXR3464_i: (S)-malate:NAD+ oxidoreductase | H(+) + NADH(2-) + oxaloacetate <=> NAD(+) + (S)-malate | intracellular | 1.1.1.299, 1.1.1.37, 1.1.1.38 | MetaCyc_GJET_140_MONOMER | -
MNXR3471_i: (S)-Malate:NADP+ oxidoreductase(oxaloacetate-decarboxylating) | CO(2) + pyruvate + NADPH <=> NADP(+) + (S)-malate | intracellular | 1.1.1.38, 1.1.1.39, 1.1.1.40, 4.1.1.3 | MetaCyc_GJET_141_MONOMER | -
MNXR55831_i: GTP:oxaloacetate carboxy-lyase (adding GTP;phosphoenolpyruvate-forming) | H(+) + oxaloacetate + GTP <=> CO(2) + GDP(2-) + phosphoenolpyruvate | intracellular | 4.1.1.32 | Ccel_0212 or MetaCyc_GJET_216_MONOMER | -
MNXR57656_i: ITP:oxaloacetate carboxy-lyase (adding ITP; phosphoenolpyruvate-forming) | H(+) + CO(2) + phosphoenolpyruvate + IDP <=> ITP(3-) + oxaloacetate | intracellular | 4.1.1.32, 4.1.1.49 | Ccel_0212 | -
MNXR3932_i: oxaloacetate carboxy-lyase (pyruvate-forming) | H(+) + oxaloacetate <=> CO(2) + pyruvate | intracellular | 1.1.1.38, 1.1.1.40, 4.1.1.-, 4.1.1.3 | Ccel_1736 or MetaCyc_GJET_1774_MONOMER | -
MNXR56605_i: pyruvate:ferredoxin 2-oxidoreductase (CoA-acetylating) | H(+) + CO(2) + reduced ferredoxin + acetyl-CoA(4-) <=> CoA + oxidized ferredoxin + pyruvate | intracellular | 1.2.7.-, 1.2.7.1 | Ccel_0016 or Ccel_1164 or Ccel_2582 or Ccel_3449 or Ccel_3450 or MetaCyc_GJET_571_MONOMER or MetaCyc_GJET_1418_MONOMER | -
MNXR4545_i: ATP:pyruvate 2-O-phosphotransferase | pyruvate + ATP <=> H(+) + ADP + phosphoenolpyruvate | intracellular | 2.7.1.40 | Ccel_2569 or Ccel_2388 or MetaCyc_GJET_2625_MONOMER | -
MNXR4414_i: ATP:pyruvate,water phosphotransferase | H2O + pyruvate + ATP <=> 2 H(+) + AMP + phosphoenolpyruvate + phosphate | intracellular | 2.7.9.2 | Ccel_2388 or Ccel_2569 | -
MNXR15015_i: NTP:pyruvate O2-phosphotransferase | pyruvate + ribonucleoside triphosphate <=> ribonucleoside diphosphate + phosphoenolpyruvate | intracellular | 2.7.1.40 | Ccel_2569 or Ccel_2388 | -
MNXR4383_i: ATP:oxaloacetate carboxy-lyase (transphosphorylating;phosphoenolpyruvate-forming) | CO(2) + ADP + phosphoenolpyruvate <=> ATP + oxaloacetate | intracellular | 4.1.1.49 | Ccel_0212 or MetaCyc_GJET_216_MONOMER | -
MNXR4381_i: phosphate:oxaloacetate carboxy-lyase (adding phosphate;phosphoenolpyruvate-forming) | H(+) + oxaloacetate + phosphate <=> CO(2) + H2O + phosphoenolpyruvate | intracellular | 4.1.1.31 | Ccel_0212 | -
MNXR6073_i: diphosphate:oxaloacetate carboxy-lyase (transphosphorylating;phosphoenolpyruvate-forming) | CO(2) + phosphoenolpyruvate + phosphate <=> diphosphate(3-) + oxaloacetate | intracellular | 4.1.1.38 | MetaCyc_GJET_216_MONOMER | -
MNXR4112_i: Pyruvate:carbon-dioxide ligase (ADP-forming) | pyruvate + ATP + bicarbonate <=> H(+) + oxaloacetate + ADP + phosphate | intracellular | 6.4.1.1 | Ccel_1736 | -
MNXR56306_i: ATP:acetate adenylyltransferase | H(+) + acetate + ATP <=> diphosphate(3-) + acetyl AMP | intracellular | 6.2.1.1 | Ccel_0494 | -
MNXR56276_i: acetyl adenylate:CoA acetyltransferase | H(+) + AMP + acetyl-CoA(4-) <=> CoA + acetyl AMP | intracellular | 6.2.1.1 | Ccel_0494 | -
MNXR8294_i: diphosphate:acetate phosphotransferase | acetyl phosphate(2-) + phosphate <=> diphosphate(3-) + acetate | intracellular | 2.7.2.12 | Ccel_2136 | -
MNXR390_i: ATP:acetate phosphotransferase | acetyl phosphate(2-) + ADP <=> acetate + ATP | intracellular | 2.7.2.1, 2.7.2.15 | Ccel_2136 or MetaCyc_GJET_2182_MONOMER | -
MNXR9724_i: Acetate:CoA ligase (ADP-forming) | CoA + acetate + ATP <=> acetyl-CoA(4-) + ADP + phosphate | intracellular | 6.2.1.13 | Ccel_0494 | -
MNXR3135_i: acetyl-CoA:3-methyl-2-oxobutanoate C-acetyltransferase (thioester-hydrolysing, carboxymethyl-forming) | H2O + acetyl-CoA(4-) + 3-methyl-2-oxobutanoate <=> H(+) + CoA + (2S)-2-isopropylmalate(2-) | intracellular | 2.3.3.13, 4.1.3.12 | Ccel_3433 or Ccel_3434 or MetaCyc_GJET_3509_MONOMER | -
MNXR4502_i: acetyl-CoA:phosphate acetyltransferase | CoA + acetyl phosphate(2-) <=> acetyl-CoA(4-) + phosphate | intracellular | 2.3.1.8 | Ccel_2137 or MetaCyc_GJET_2183_MONOMER | -
MNXR4175_i: Acetyl-CoA:formate C-acetyltransferase | CoA + pyruvate <=> acetyl-CoA(4-) + formate | intracellular | 1.97.1.4, 2.3.1.54 | Ccel_2582 or Ccel_3449 or Ccel_3450 or MetaCyc_GJET_2270_MONOMER or MetaCyc_GJET_2638_MONOMER | -
MNXR358_i: Acetyl-CoA:carbon-dioxide ligase (ADP-forming) | H(+) + malonyl-CoA(5-) + ADP + phosphate <=> acetyl-CoA(4-) + ATP + bicarbonate | intracellular | 6.4.1.2 | Ccel_0933 or Ccel_0934 or Ccel_0935 or Ccel_0936 | -